Path2Models BMID000000141416: Aminobenzoate degradation
Organism: Enterococcus faecalis (strain ATCC 700802 / V583)
5 reactions and 6 genes.
The model assigns no subsystems; reactions are grouped by the KEGG pathway of their KEGG reaction, so a group may be only a fragment of its pathway. Arrows are two-way because the pipeline did not curate directions.

- H2O + 4-nitrophenyl phosphate <=> H(+) + 4-nitrophenolate + phosphate in the intracellular. 4-Nitrophenyl phosphate phosphohydrolase (EC 3.1.3.1, 3.1.3.2, 3.1.3.41), encoded by EF2973.
- H2O + Benzoyl phosphate <=> 2 H(+) + benzoate + phosphate in the intracellular. Benzoyl phosphate phosphohydrolase (EC 3.6.1.7), encoded by EF2401.
- H2O + benzamide <=> NH4(+) + benzoate in the intracellular. Acylamide aminohydrolase (EC 3.5.1.13, 3.5.1.4, 3.5.5.1), encoded by EF0737 or EF2983.
- CoA + 3-hydroxy-5- oxohexanoyl-CoA <=> acetyl-CoA(4-) + (S)-3-hydroxybutanoyl-CoA(4-) in the intracellular. R07833 (EC 2.3.1.-), encoded by EF2957 or EFA0061.
- H2O + crotonoyl-CoA(4-) <=> (S)-3-hydroxybutanoyl-CoA(4-) in the intracellular. (S)-3-Hydroxybutanoyl-CoA hydro-lyase (EC 4.2.1.-, 4.2.1.116, 4.2.1.17, 4.2.1.55), no gene assigned.